One subsystem of 657310.3 (emmamglass/Bacterial_Pathogens_GENRE_Database), a genome-scale metabolic model of Enterococcus faecalis: 4 reactions and 4 genes.
The model file names no subsystems; reactions are grouped by the subsystem or pathway that their identifiers have in BiGG, VMH, KEGG or MetaCyc, so a group may be only a fragment of its pathway.
The model names genes by KEGG entries, such as pmw:B2K_29645. These are probably homologs, not this organism's own genes.

1. R06099, EC 3.2.1.23
   LacCer + H2O ⇌ alpha-D-Galactose + Glucocerebroside  (cytosol)
   Genes: pmw:B2K_29645

2. D-Glucosyl-N-acylsphingosine glucohydrolase, EC 3.2.1.45
   H2O + Glucocerebroside ⇌ Ceramide + ALPHA-D-GLUCOSE  (cytosol)
   Genes: pjd:Pjdr2_3554

3. Sulfatide sulfohydrolase, EC 3.1.6.1, 3.1.6.8
   Sulfatide + H2O ⇌ Sulfate + H+ + Cerebroside  (cytosol)
   Genes: vir:X953_15095

4. Acylneuraminyl hydrolase, EC 3.2.1.18
   Cerebroside + 5-acetamido-3,5-dideoxy-D-glycero-beta-D-galacto-non-2-ulopyranosonate ⇌ GM4 + H2O  (cytosol)
   Genes: roo:G5S37_06950

Subsystem: Sphingolipid metabolism